Heme synthesis in Bacteroides vulgatus ERR2230091
Subsystem of AGORA2 Bacteroides vulgatus ERR2230091, a genome-scale metabolic model of Bacteroides vulgatus ERR2230091, version 2.01. It holds 4 reactions.

reaction | equation | compartment | EC | gene rule | PMID
G1SAT: glutamate-1-semialdehyde aminotransferase | L-Glutamate 1-semialdehyde <=> 5-Amino-4-oxopentanoate | cytosol | 5.4.3.8 | - | -
PPBNGS: Porphobilinogen Synthase | 2 5-Amino-4-oxopentanoate => 2 Water + proton + Porphobilinogen | cytosol | 4.2.1.24 | - | -
HMBS: Hydroxymethylbilane Synthase | Water + 4 Porphobilinogen => Hydroxymethylbilane + 4 Ammonium | cytosol | 2.5.1.61, 4.3.1.8 | - | -
UPP3S: Uroporphyrinogen-Iii Synthase | Hydroxymethylbilane => Water + Uroporphyrinogen III | cytosol | 4.2.1.75 | - | -